Reactions with no subsystem in Streptococcus infantarius (strain CJ18)
Subsystem of Path2Models BMID000000140752, a genome-scale metabolic model of Streptococcus infantarius (strain CJ18). It holds 15 reactions and 22 genes.

- AH2 + fumarate(2-) <=> succinate(2-) + an oxidized electron acceptor in the intracellular. succinate:acceptor oxidoreductase (EC 1.3.99.1), encoded by Sinf_1644. KEGG R00412.
- H(+) + succinate(2-) + cystathionine <=> L-cysteine zwitterion + O-succinyl-L-homoserinate(1-) in the intracellular. R02508 (EC 2.5.1.48), encoded by Sinf_1497. KEGG R02508.
- H(+) + thioredoxin + trioxidosulfanidosulfate(1-) + O-acetyl-L-serine zwitterion <=> thioredoxin disulfide + acetate + L-cysteine zwitterion + HSO(3)(-) in the intracellular. O3-acetyl-L-serine:thiosulfate 2-amino-2-carboxyethyltransferase (reducing, L-cysteine-forming) (EC 2.5.1.47, 2.5.1.49, 4.2.99.8), encoded by Sinf_0410 or Sinf_1010. KEGG R04859.
- citrate <=> acetate + oxaloacetate in the intracellular. citrate oxaloacetate-lyase (forming acetate from the pro-S carboxymethyl group of citrate) (EC 4.1.3.6), encoded by Sinf_0581. KEGG R00362.
- H2O + cystathionine <=> homocysteine zwitterion + NH4(+) + pyruvate in the intracellular. Cystathionine L-homocysteine-lyase (deaminating) (EC 4.4.1.8), encoded by Sinf_1496. KEGG R01285.
- pyruvate + 2-Hydroxyethyl-ThPP <=> H(+) + 2-acetyllactate + Thiamine diphosphate in the intracellular. 2-Acetolactate pyruvate-lyase (carboxylating) (EC 2.2.1.6), encoded by Sinf_0288 or Sinf_0289 or Sinf_0653. KEGG R03050, R04672.
- CoA + pyruvate + NAD(+) <=> NADH(2-) + CO(2) + acetyl-CoA(4-) in the intracellular. pyruvate:NAD+ 2-oxidoreductase (CoA-acetylating) (EC 1.2.1.-, 1.2.1.51, 1.2.4.1, 1.8.1.4, 2.3.1.12), encoded by Sinf_0848 or Sinf_0849 or Sinf_0850 or Sinf_0851 or Sinf_1664. KEGG R00209.
- acetyl-CoA(4-) + Carboxybiotin-carboxyl-carrier protein <=> malonyl-CoA(5-) + Holo-[carboxylase] in the intracellular. Acetyl-CoA:carbon-dioxide ligase (ADP-forming) (EC 6.4.1.2), encoded by Sinf_0321 or Sinf_0323 or Sinf_0324 or Sinf_0325. KEGG R04386.
- ATP + bicarbonate + Holo-[carboxylase] <=> Carboxybiotin-carboxyl-carrier protein + ADP + phosphate in the intracellular. biotin-carboxyl-carrier-protein:carbon-dioxide ligase (ADP-forming) (EC 6.3.4.14), encoded by Sinf_0323 or Sinf_0321 or Sinf_0324 or Sinf_0325. KEGG R04385.
- CoA + 2-oxoglutarate + NAD(+) <=> NADH(2-) + CO(2) + succinyl-CoA(5-) in the intracellular. 2-Oxoglutarate dehydrogenase complex (EC 1.2.1.52, 1.2.4.2, 1.8.1.4, 2.3.1.61), encoded by Sinf_0851. KEGG R08549.
- 2 H(+) + 2-oxoglutarate + Enzyme N6-(lipoyl)lysine <=> CO(2) + [Dihydrolipoyllysine-residue succinyltransferase] S-succinyldihydrolipoyllysine in the intracellular. 2-oxoglutarate:[dihydrolipoyllysine-residue succinyltransferase]-lipoyllysine 2-oxidoreductase (decarboxylating, acceptor-succinylating) (EC 1.2.4.2), encoded by Sinf_0851. KEGG R01700.
- NAD(+) + (2R,3S)-3-isopropylmalate(2-) <=> NADH(2-) + CO(2) + 4-methyl-2-oxopentanoate in the intracellular. RXN-13158.c (EC 1.1.1.85), encoded by Sinf_0592. KEGG R10052.
- isocitrate(3-) <=> citrate in the intracellular. citrate hydroxymutase (EC 4.2.1.3), encoded by Sinf_0580. KEGG R01324.
- (2S)-2-isopropylmalate(2-) <=> (2R,3S)-3-isopropylmalate(2-) in the intracellular. 3-isopropylmalate dehydratase (EC 4.2.1.33), encoded by Sinf_0594 or Sinf_0595. KEGG R10170.
- glycine + L-tyrosine zwitterion + L-aspartate(1-) + L-lysinium(1+) + L-threonine zwitterion + L-isoleucine zwitterion + L-leucine zwitterion + L-valine zwitterion + L-argininium(1+) + L-asparagine zwitterion + glutamate(1-) + L-glutamine zwitterion + L-proline + L-histidine zwitterion + L-alanine zwitterion + L-serine + L-cysteine zwitterion + L-methionine zwitterion + L-phenylalanine + L-tryptophan zwitterion + AMP + GMP(3-) + CMP + UMP(2-) + dAMP + dGMP(2-) + dCMP(2-) + dTMP + glycogen + ATP => ADP + phosphate + biomass in the biomass. BIOMASS_REACTION, no gene assigned.

Genes: Sinf_1644, Sinf_0323, Sinf_0321, Sinf_0324, Sinf_0325, Sinf_0410, Sinf_1010, Sinf_0288, Sinf_0289, Sinf_0653, Sinf_1497, Sinf_1496, Sinf_0580, Sinf_0848, Sinf_0849, Sinf_0850, Sinf_0851, Sinf_1664, Sinf_0581, Sinf_0592, Sinf_0594, Sinf_0595